One subsystem of Shewanella_frigidimarina_NCIMB_400_SEED_model (yw595/SEED), a genome-scale metabolic model of Shewanella frigidimarina NCIMB 400: 7 reactions and 7 genes.

1. ADPribose ribophosphohydrolase, EC 3.6.1.13
   H2O + ADPribose → AMP + ribose-5-phosphate  (cytosol)
   Genes: peg.3198

2. L-aspartate oxidase, EC 1.4.3.16
   O2 + L-Aspartate → H2O2 + H+ + Iminoaspartate  (cytosol)
   Genes: peg.2819

3. quinolinate synthase, EC 2.5.1.72
   Glycerone-phosphate + Iminoaspartate → 2 H2O + Phosphate + H+ + Quinolinate  (cytosol)
   Genes: peg.1874

4. Nicotinate-nucleotide:pyrophosphate phosphoribosyltransferase, EC 2.4.2.19
   2 H+ + PRPP + Quinolinate → CO2 + PPi + Nicotinate ribonucleotide  (cytosol)
   Genes: peg.3603

5. ATP:nicotinamide-nucleotide adenylyltransferase, EC 2.7.7.18
   ATP + Nicotinate ribonucleotide ⇌ PPi + Deamido-NAD  (cytosol)
   Genes: peg.667

6. Deamino-NAD+:ammonia ligase (AMP-forming), EC 6.3.1.5, 6.3.5.1
   ATP + NH3 + Deamido-NAD → NAD + PPi + AMP  (cytosol)
   Genes: peg.1493

7. ATP:NAD+ 2'-phosphotransferase, EC 2.7.1.23
   ATP + NAD ⇌ NADP + ADP  (cytosol)
   Genes: peg.2679

Genes: peg.3198, peg.1874, peg.667, peg.3603, peg.1493, peg.2819, peg.2679

Subsystem: NAD and NADP cofactor biosynthesis global